One subsystem of Mergem of draft translated to metanetx (mergem v1.1.0) (natJimenez/eukaryo_methods), a genome-scale metabolic model of an organism or community that the file does not name: 4 reactions and 5 genes.
The model file names no subsystems; reactions are grouped by the subsystem or pathway that their identifiers have in BiGG, VMH, KEGG or MetaCyc, so a group may be only a fragment of its pathway.

1. cystathionine β-lyase
   L-cystathionine + H2O => L-homocysteine + pyruvate + ammonium  (cytosol)
   Genes: gp_EGW__ZERO____FIVE____THREE____ZERO____FOUR______FOUR____SIX______ONE__ or gp_EGW__ZERO____SIX____FIVE____EIGHT____FOUR______FOUR____SIX______ONE__ or gp_EGW__ZERO____EIGHT____SEVEN____FIVE____ZERO______FOUR____SIX______ONE__ or gp_EGW__ONE____FOUR____ONE____SIX____FIVE______FOUR____SIX______ONE__

2. cystathionine β-synthase
   L-serine + L-homocysteine <=> H2O + L-cystathionine  (cytosol)
   Genes: gp_EGW__ZERO____TWO____NINE____TWO____ZERO______FOUR____SIX______ONE__

3. cystathionine gamma-synthase
   O-succinyl-L-homoserine + L-cysteine <=> L-cystathionine + succinate + H+  (cytosol)
   Genes: gp_EGW__ZERO____SIX____FIVE____EIGHT____FOUR______FOUR____SIX______ONE__

4. cystathionine gamma-lyase
   L-cystathionine + H2O => L-cysteine + 2-oxobutanoate + ammonium  (cytosol)
   Genes: gp_EGW__ZERO____SIX____FIVE____EIGHT____FOUR______FOUR____SIX______ONE__

Genes: gp_EGW__ZERO____FIVE____THREE____ZERO____FOUR______FOUR____SIX______ONE__, gp_EGW__ZERO____SIX____FIVE____EIGHT____FOUR______FOUR____SIX______ONE__, gp_EGW__ZERO____EIGHT____SEVEN____FIVE____ZERO______FOUR____SIX______ONE__, gp_EGW__ONE____FOUR____ONE____SIX____FIVE______FOUR____SIX______ONE__, gp_EGW__ZERO____TWO____NINE____TWO____ZERO______FOUR____SIX______ONE__

Subsystem: homocysteine and cysteine interconversion